Path2Models BMID000000142391: Glycosaminoglycan degradation
Organism: Carnobacterium maltaromaticum LMA28
2 reactions and 1 gene.
The model assigns no subsystems; reactions are grouped by the KEGG pathway of their KEGG reaction, so a group may be only a fragment of its pathway. Arrows are two-way because the pipeline did not curate directions.

1. MNXR17586_i, EC 3.2.1.35
   H2O + MNXM9283 <=> N-Acetylgalactosamine + MNXM9321  (intracellular)
   Genes: BN424_3212

2. MNXR60523_i, EC 3.2.1.35
   H2O + MNXM7898 <=> MNXM9321 + N-Acetylgalactosamine 4-sulfate  (intracellular)
   Genes: BN424_3212